L-glutamate degradation V (via hydroxyglutarate) in an organism or community that the file does not name
Subsystem of BL (cumbof/muODE), a genome-scale metabolic model of an organism or community that the file does not name. It holds 5 reactions and 2 genes.

1. L-Glutamate:NAD+ oxidoreductase (deaminating) (rxn00182_c0), EC 1.4.1.3
   H2O + NAD + L-Glutamate ⇌ H+ + NADH + 2-Oxoglutarate + NH3  (cytosol)
   Genes: CP001095_1_10

2. (S)-alpha-hydroxyglutarate dehydrogenase (rxn10432_c0), EC 1.1.1.399
   NAD + (S)-2-Hydroxyglutarate ⇌ H+ + NADH + 2-Oxoglutarate  (cytosol)
   Genes: CP001095_1_847

3. rxn11732 (rxn11732_c0), EC 1.1.1.399
   NAD + 2-Hydroxyglutarate ⇌ H+ + NADH + 2-Oxoglutarate  (cytosol)
   Genes: CP001095_1_847

4. KETOGLUTREDUCT-RXN (rxn15726_c0), EC 1.1.1.399
   NAD + (R)-2-Hydroxyglutarate ⇌ H+ + NADH + 2-Oxoglutarate  (cytosol)
   Genes: CP001095_1_847

5. phenazine-1-carboxylic acid synthesis, step 2 (rxn13823_c0), EC 1.1.1.399
   H2O + 2-amino-2-deoxyisochorismic acid → H+ + Pyruvate + trans-2,3-dihydro-3-hydroxyanthranilic acid  (cytosol)
   Genes: CP001095_1_847